Generic genome-scale metabolic model of Homo sapiens (WalhoutLab/eFPA): Beta oxidation of unsaturated fatty acids (n-9) (mitochondrial)
Organism: Homo sapiens
21 reactions and 14 genes.

1. Medium-Chain Acyl Coenzyme A Dehydrogenase (HMR_3218), EC 1.3.8.7, 1.3.8.8, 1.3.8.9, 1.3.99.-
   (13Z)-docosenoyl-CoA + FAD => FADH2 + trans,cis-2,13-docosadienoyl-CoA  (mitochondria)
   Genes: ACADVL or ACADL or ACADM or ACAD9

2. Enoyl Coenzyme A Hydratase (HMR_3219), EC 4.2.1.17
   H2O + trans,cis-2,13-docosadienoyl-CoA => 3(S)-hydroxy-13-cis-docosenoyl-CoA  (mitochondria)
   Genes: HADHA and EHHADH and ECHS1

3. 3-Hydroxyacyl Coenzyme A Dehydrogenase (HMR_3220), EC 1.1.1.35, 1.1.1.211
   3(S)-hydroxy-13-cis-docosenoyl-CoA + NAD+ => 3-oxo-13cis-docosenoyl-CoA + H+ + NADH  (mitochondria)
   Genes: HSD17B10 and HADHA and HADH

4. Acetyl Coenzyme A C-Acyltransferase (HMR_3221), EC 2.3.1.16, 1.1.1.211
   3-oxo-13cis-docosenoyl-CoA + CoA => (11Z)-eicosenoyl-CoA + acetyl-CoA  (mitochondria)
   Genes: HADHA and HADHB and ACAA2

5. Medium-Chain Acyl Coenzyme A Dehydrogenase (HMR_3222), EC 1.3.8.7, 1.3.8.8, 1.3.8.9, 1.3.99.-
   (11Z)-eicosenoyl-CoA + FAD => FADH2 + trans,cis-2,11-eicosadienoyl-CoA  (mitochondria)
   Genes: ACADVL or ACADL or ACADM or ACAD9

6. Enoyl Coenzyme A Hydratase (HMR_3223), EC 4.2.1.17
   H2O + trans,cis-2,11-eicosadienoyl-CoA => 3(S)-hydroxy-11-cis-eicosenoyl-CoA  (mitochondria)
   Genes: HADHA and EHHADH and ECHS1

7. 3-Hydroxyacyl Coenzyme A Dehydrogenase (HMR_3224), EC 1.1.1.35, 1.1.1.211
   3(S)-hydroxy-11-cis-eicosenoyl-CoA + NAD+ => 3-oxo-11-cis-eicosenoyl-CoA + H+ + NADH  (mitochondria)
   Genes: HSD17B10 and HADHA and HADH

8. Acetyl Coenzyme A C-Acyltransferase (HMR_3225), EC 2.3.1.16, 1.1.1.211
   3-oxo-11-cis-eicosenoyl-CoA + CoA => acetyl-CoA + oleoyl-CoA  (mitochondria)
   Genes: HADHA and HADHB and ACAA2

9. HMR_3226, EC 1.3.8.7, 1.3.8.8, 1.3.8.9, 1.3.99.-
   FAD + oleoyl-CoA => FADH2 + trans,cis-octadeca-2,9-dienoyl-CoA  (mitochondria)
   Genes: ACADVL or ACADL or ACADM or ACAD9

10. HMR_3227, EC 4.2.1.17
   H2O + trans,cis-octadeca-2,9-dienoyl-CoA => (S)-3-hydroxyoleyleoyl-CoA  (mitochondria)
   Genes: HADHA and EHHADH and ECHS1

11. HMR_3228, EC 1.1.1.35, 1.1.1.211
   (S)-3-hydroxyoleyleoyl-CoA + NAD+ => 3-oxooleoyl-CoA + H+ + NADH  (mitochondria)
   Genes: HSD17B10 and HADHA and HADH

12. Acetyl Coenzyme A C-Acyltransferase (HMR_3229), EC 2.3.1.16, 1.1.1.211
   3-oxooleoyl-CoA + CoA => 7-hexadecenoyl-CoA + acetyl-CoA  (mitochondria)
   Genes: HADHA and HADHB and ACAA2

13. Medium-Chain Acyl Coenzyme A Dehydrogenase (HMR_3230), EC 1.3.8.7, 1.3.8.8, 1.3.8.9, 1.3.99.-
   7-hexadecenoyl-CoA + FAD => FADH2 + trans,cis-hexadeca-2,7-dienoyl-CoA  (mitochondria)
   Genes: ACADVL or ACADL or ACADM or ACAD9
   Evidence: PMID 1047780, 8973539, 11135616

14. Enoyl Coenzyme A Hydratase (HMR_3231), EC 4.2.1.17
   H2O + trans,cis-hexadeca-2,7-dienoyl-CoA => (S)-3-hydroxy-7-hexadecenoyl-CoA  (mitochondria)
   Genes: HADHA and EHHADH and ECHS1
   Evidence: PMID 9920399, 10407780, 9568246, 7923814

15. 3-Hydroxyacyl Coenzyme A Dehydrogenase (HMR_3232), EC 1.1.1.35, 1.1.1.211
   (S)-3-hydroxy-7-hexadecenoyl-CoA + NAD+ => 3-oxo-7-hexadecenoyl-CoA + H+ + NADH  (mitochondria)
   Genes: HSD17B10 and HADHA and HADH
   Evidence: PMID 7923814, 8319713, 11427448, 9920399

16. Acetyl Coenzyme A C-Acyltransferase (HMR_3233), EC 2.3.1.16, 1.1.1.211
   3-oxo-7-hexadecenoyl-CoA + CoA => 5-tetradecenoyl-CoA + acetyl-CoA  (mitochondria)
   Genes: HADHA and HADHB and ACAA2
   Evidence: PMID 7923814, 9920399, 9568246

17. Medium-Chain Acyl Coenzyme A Dehydrogenase (HMR_3234), EC 1.3.8.7, 1.3.8.8, 1.3.8.9, 1.3.99.-
   5-tetradecenoyl-CoA + FAD => FADH2 + trans,cis-myristo-2,5-dienoyl-CoA  (mitochondria)
   Genes: ACADVL or ACADL or ACADM or ACAD9
   Evidence: PMID 1047780, 8973539, 11135616

18. Enoyl Coenzyme A Hydratase (HMR_3235), EC 4.2.1.17
   H2O + trans,cis-myristo-2,5-dienoyl-CoA => cis-(3S)-hydroxytetradec-5-enoyl-CoA  (mitochondria)
   Genes: HADHA and EHHADH and ECHS1
   Evidence: PMID 9568246, 7923814, 9920399, 10407780

19. 3-Hydroxyacyl Coenzyme A Dehydrogenase (HMR_3236), EC 1.1.1.35, 1.1.1.211
   cis-(3S)-hydroxytetradec-5-enoyl-CoA + NAD+ => 3-oxomyrist-5-enoyl-CoA + H+ + NADH  (mitochondria)
   Genes: HSD17B10 and HADHA and HADH
   Evidence: PMID 8319713, 11427448, 9920399, 7923814

20. Acetyl Coenzyme A C-Acyltransferase (HMR_3237), EC 2.3.1.16, 1.1.1.211
   3-oxomyrist-5-enoyl-CoA + CoA => (3Z)-dodecenoyl-CoA + acetyl-CoA  (mitochondria)
   Genes: HADHA and HADHB and ACAA2
   Evidence: PMID 9920399, 9568246, 7923814

21. HMR_3239, EC 5.3.3.8, 5.3.3.-
   (2E)-dodecenoyl-CoA <=> (3Z)-dodecenoyl-CoA  (mitochondria)
   Genes: ECH1 or ECI1 or ECI2
   Evidence: PMID 8486162

Genes: ACADVL, ACADL, ACADM, ACAD9, HADHA, EHHADH, ECHS1, HSD17B10, HADH, HADHB, ACAA2, ECH1, ECI1, ECI2